One subsystem of Xanthomonas_axonopodis_pv__manihotis_str__CIO151_SEED_model (davidoctaviobotero/Xpm_metabolic_model), a genome-scale metabolic model of Xanthomonas axonopodis: 12 reactions and 22 genes.
The model file names no subsystems; reactions are grouped by the subsystem or pathway that their identifiers have in BiGG, VMH, KEGG or MetaCyc, so a group may be only a fragment of its pathway.

- Isocitrate <=> Succinate + Glyoxalate in the cytosol_0. isocitrate glyoxylate lyase succinate forming (EC 4.1.3.1), encoded by fig|1185660.4.peg.242.
- NADP + Glycolate <=> NADPH + Glyoxalate + H+ in the cytosol_0. Glycolate:NADP+ oxidoreductase (EC 1.1.1.26, 1.1.1.79), encoded by fig|1185660.4.peg.2631 and fig|1185660.4.peg.2631.
- NAD + Glycolate <=> NADH + Glyoxalate + H+ in the cytosol_0. Glycolate:NAD+ oxidoreductase (EC 1.1.1.26, 1.1.1.29, 1.1.99.14), encoded by (fig|1185660.4.peg.2631 and fig|1185660.4.peg.2631) or fig|1185660.4.peg.2631.
- 4-Hydroxy-2-oxoglutarate <=> Pyruvate + Glyoxalate in the cytosol_0. 4 hydroxy 2 oxoglutarate glyoxylate lyase pyruvate forming (EC 4.1.3.16, 4.1.3.42), encoded by (fig|1185660.4.peg.2340 and fig|1185660.4.peg.2340) or fig|1185660.4.peg.2340.
- L-erythro-3-Methylmalyl-CoA <=> H2O + Mesaconyl-CoA in the cytosol_0. rxn03440 (EC 4.2.1.148), encoded by fig|1185660.4.peg.912 or fig|1185660.4.peg.1548 or fig|1185660.4.peg.1440 or fig|1185660.4.peg.2234 or fig|1185660.4.peg.2984.
- NADP + (R)-3-Hydroxybutanoyl-CoA <=> NADPH + H+ + Acetoacetyl-CoA in the cytosol_0. 3 Hydroxybutanoyl CoA NADP oxidoreductase (EC 1.1.1.36), encoded by (fig|1185660.4.peg.2053 or fig|1185660.4.peg.3317) or (fig|1185660.4.peg.3317 or fig|1185660.4.peg.2053).
- 2 H2O2 => 2 H2O + O2 in the cytosol_0. hydrogen-peroxide:hydrogen-peroxide oxidoreductase (EC 1.11.1.21, 1.11.1.6), encoded by (fig|1185660.4.peg.3862 or fig|1185660.4.peg.4194 or fig|1185660.4.peg.3039 or fig|1185660.4.peg.4534) or (fig|1185660.4.peg.3039 or fig|1185660.4.peg.4534 or fig|1185660.4.peg.3862 or fig|1185660.4.peg.4194).
- H2O + 10-Formyltetrahydrofolate => Formate + H+ + Tetrahydrofolate in the cytosol_0. 10-Formyltetrahydrofolate amidohydrolase (EC 3.5.1.10), encoded by fig|1185660.4.peg.325.
- NAD + Formate => NADH + CO2 in the cytosol_0. Formate:NAD+ oxidoreductase (EC 1.17.1.9, 1.2.1.2), encoded by fig|1185660.4.peg.2120 or fig|1185660.4.peg.2121.
- NAD + Glycine + Tetrahydrofolate <=> NADH + CO2 + NH3 + 5-10-Methylenetetrahydrofolate in the cytosol_0. glycine synthase (EC 1.4.4.2, 1.8.1.4, 2.1.2.10), encoded by fig|1185660.4.peg.3174.
- H2O + 2-Phosphoglycolate => Phosphate + Glycolate in the cytosol_0. 2-Phosphoglycolate phosphohydrolase (EC 3.1.3.18), encoded by fig|1185660.4.peg.3692 or fig|1185660.4.peg.3371.
- H+ + Hydroxypyruvate <=> CO2 + Glycolaldehyde in the cytosol_0. hydroxypyruvate carboxy lyase glycolaldehyde forming (EC 4.1.1.40), encoded by fig|1185660.4.peg.3063 or fig|1185660.4.peg.800.

Subsystem: Glyoxylate and dicarboxylate metabolism